Reactions with no subsystem in Streptococcus pyogenes serotype M3 (strain ATCC BAA-595 / MGAS315) (part 2 of 4)
Subsystem of Path2Models BMID000000141149, a genome-scale metabolic model of Streptococcus pyogenes serotype M3 (strain ATCC BAA-595 / MGAS315). It holds 499 reactions and 255 genes.

134. MNXR62331_i, EC 1.2.1.27
   H(+) + NADH(2-) + bicarbonate + propanoyl-CoA <-> CoA + H2O + NAD(+) + (S)-methylmalonate semialdehyde  (intracellular)
   Genes: MetaCyc_GJDL_1107_MONOMER

135. RXN-14056
   (R)-methylmalonate-semialdehyde <-> (S)-methylmalonate semialdehyde  (intracellular)

136. 3-methyl-2-oxobutanoate:NAD+ oxidoreductase (CoA-mehtylpropanoylating) (MNXR3956_i), EC 1.2.1.25
   CoA + 3-methyl-2-oxobutanoate + NAD(+) <-> NADH(2-) + CO(2) + isobutyryl-CoA  (intracellular)
   Genes: MetaCyc_GJDL_723_MONOMER
   KEGG R01210

137. MNXR24112_i, EC 1.2.4.1
   H(+) + pyruvate + a [pyruvate dehydrogenase E2 protein] N6-lipoyl-L-lysine <-> CO(2) + a [pyruvate dehydrogenase E2 protein] N6-S-acetyldihydrolipoyl-L-lysine  (intracellular)

138. MNXR62612_i
   Thiamine diphosphate + a [pyruvate dehydrogenase E2 protein] N6-S-acetyldihydrolipoyl-L-lysine <-> a [pyruvate dehydrogenase E2 protein] N6-lipoyl-L-lysine + 2-Hydroxyethyl-ThPP  (intracellular)

139. MNXR24110_i, EC 1.8.1.4
   H(+) + NADH(2-) + a [pyruvate dehydrogenase E2 protein] N6-lipoyl-L-lysine <-> a [pyruvate dehydrogenase E2 protein] N6-dihydrolipoyl-L-lysine + NAD(+)  (intracellular)

140. MNXR24111_i, EC 2.3.1.12
   CoA + a [pyruvate dehydrogenase E2 protein] N6-S-acetyldihydrolipoyl-L-lysine <-> a [pyruvate dehydrogenase E2 protein] N6-dihydrolipoyl-L-lysine + acetyl-CoA(4-)  (intracellular)

141. MNXR62028_i, EC 2.3.1.9
   CoA + 2-methylacetoacetyl-CoA(4-) <-> acetyl-CoA(4-) + propanoyl-CoA  (intracellular)
   Genes: MetaCyc_GJDL_158_MONOMER or MetaCyc_GJDL_1452_MONOMER

142. MNXR62625_i, EC 2.3.1.9
   CoA + β-ketovaleryl-CoA <-> acetyl-CoA(4-) + propanoyl-CoA  (intracellular)
   Genes: MetaCyc_GJDL_158_MONOMER or MetaCyc_GJDL_1452_MONOMER

143. MNXR61851_i, EC 2.3.1.9
   CoA + acetoacetyl-CoA <-> 2 acetyl-CoA(4-)  (intracellular)
   Genes: MetaCyc_GJDL_158_MONOMER or MetaCyc_GJDL_1452_MONOMER

144. MNXR61853_i, EC 2.3.1.169
   CoA + a [methyl-Co(III) corrinoid Fe-S protein] + carbon monoxide <-> acetyl-CoA(4-) + a [Co(I) corrinoid Fe-S protein]  (intracellular)

145. MNXR20546_i, EC 2.1.1.258
   5-methyltetrahydrofolate(2-) + a [Co(I) corrinoid Fe-S protein] <-> (6S)-5,6,7,8-tetrahydrofolate + a [methyl-Co(III) corrinoid Fe-S protein]  (intracellular)

146. MNXR62026_i, EC 2.1.2.9
   (6S)-5,6,7,8-tetrahydrofolate + N-formylmethionyl-tRNA(fMet) <-> 10-formyltetrahydrofolate(2-) + L-methionyl-tRNA(fMet)  (intracellular)
   Genes: MetaCyc_GJDL_1446_MONOMER

147. R09093 (MNXR18591_i)
   (6R)-5,10-methylenetetrahydrofolate + H2O <-> formaldehyde + (6S)-5,6,7,8-tetrahydrofolate  (intracellular)
   KEGG R09093

148. MNXR19295_i, EC 1.5.8.2
   H2O + an oxidized electron-transfer flavoprotein + trimethylamine <-> a reduced electron-transfer flavoprotein + formaldehyde + dimethylaminium  (intracellular)
   Genes: MetaCyc_GJDL_920_MONOMER

149. MNXR20180_i, EC 1.3.8.1
   crotonoyl-CoA(4-) + a reduced electron-transfer flavoprotein <-> an oxidized electron-transfer flavoprotein + butanoyl-CoA  (intracellular)

150. MNXR36760_i, EC 1.3.8.5
   an oxidized electron-transfer flavoprotein + 2-methylbutanoyl-CoA <-> a reduced electron-transfer flavoprotein + 2-methylbut-2-enoyl-CoA  (intracellular)

151. MNXR64201_i, EC 4.2.1.17
   H2O + 2-methylbut-2-enoyl-CoA <-> 2-methyl-3-hydroxybutyryl-CoA  (intracellular)
   Genes: MetaCyc_GJDL_1604_MONOMER

152. MNXR61443_i, EC 1.1.1.178
   H(+) + NADH(2-) + 2-methylacetoacetyl-CoA(4-) <-> 2-methyl-3-hydroxybutyryl-CoA + NAD(+)  (intracellular)
   Genes: MetaCyc_GJDL_1598_MONOMER

153. MNXR23954_i, EC 1.3.1.9
   H(+) + NADH(2-) + a trans hexadecenoyl-[acp] <-> a palmitoyl-[acp] + NAD(+)  (intracellular)

154. RXN3O-1803
   a palmitoyl-[acp] + a malonyl-[acp] <-> a 3-oxo-stearoyl-[acp] + CO(2) + holo-[acyl-carrier protein]  (intracellular)
   Genes: MetaCyc_GJDL_1597_MONOMER or MetaCyc_GJDL_1602_MONOMER

155. MNXR63788_i, EC 2.3.1.41
   H(+) + a palmitoyl-[acp] + malonyl-CoA <-> a 3-oxo-stearoyl-[acp] + CoA + CO(2)  (intracellular)
   Genes: MetaCyc_GJDL_1597_MONOMER or MetaCyc_GJDL_1602_MONOMER

156. MNXR57132_i, EC 1.2.7.4
   H(+) + CO(2) + reduced ferredoxin <-> oxidized ferredoxin + H2O + carbon monoxide  (intracellular)

157. MNXR63796_i, EC 2.3.1.41
   H(+) + a dodecanoyl-[acp] + malonyl-CoA <-> CoA + CO(2) + a 3-oxo-myristoyl-[acp]  (intracellular)
   Genes: MetaCyc_GJDL_1597_MONOMER or MetaCyc_GJDL_1602_MONOMER

158. MNXR61463_i, EC 1.2.4.4
   H(+) + 3-methyl-2-oxobutanoate + an [apo BCAA dehydrogenase E2 protein] N6-lipoyl-L-lysine <-> an [apo BCAA dehydrogenase E2 protein] N6-S-[2-methylpropanoyl]dihydrolipoyl-L-lysine + CO(2)  (intracellular)

159. MNXR19382_i, EC 2.3.1.168
   isobutyryl-CoA + an [apo BCAA dehydrogenase E2 protein] N6-dihydrolipoyl-L-lysine <-> an [apo BCAA dehydrogenase E2 protein] N6-S-[2-methylpropanoyl]dihydrolipoyl-L-lysine + CoA  (intracellular)

160. MNXR63792_i, EC 2.3.1.41
   H(+) + a butyryl-[acp] + malonyl-CoA <-> CoA + CO(2) + a 3-oxo-hexanoyl-[acp]  (intracellular)
   Genes: MetaCyc_GJDL_1597_MONOMER or MetaCyc_GJDL_1602_MONOMER

161. MNXR37880_i, EC 2.3.1.41
   CO(2) + a 3-oxo-hexanoyl-[acp] + holo-[acyl-carrier protein] <-> a butyryl-[acp] + a malonyl-[acp]  (intracellular)
   Genes: MetaCyc_GJDL_1597_MONOMER or MetaCyc_GJDL_1602_MONOMER

162. MNXR23948_i, EC 1.3.1.9
   H(+) + NADH(2-) + a crotonyl-[acp] <-> a butyryl-[acp] + NAD(+)  (intracellular)

163. MNXR23953_i, EC 1.3.1.9
   H(+) + NADH(2-) + a trans tetradec-2-enoyl-[acp] <-> a myristoyl-[acp] + NAD(+)  (intracellular)

164. MNXR63797_i, EC 2.3.1.41
   H(+) + a myristoyl-[acp] + malonyl-CoA <-> CoA + CO(2) + a 3-oxo-palmitoyl-[acp]  (intracellular)
   Genes: MetaCyc_GJDL_1597_MONOMER or MetaCyc_GJDL_1602_MONOMER

165. MNXR37885_i, EC 2.3.1.41
   CO(2) + a 3-oxo-palmitoyl-[acp] + holo-[acyl-carrier protein] <-> a myristoyl-[acp] + a malonyl-[acp]  (intracellular)

166. MNXR64033_i, EC 2.3.1.41
   a cis-delta7-C26:1-[acp] + a malonyl-[acp] <-> a cis-delta9-3-oxo-C28:1-[acp] + CO(2) + holo-[acyl-carrier protein]  (intracellular)
   Genes: MetaCyc_GJDL_1597_MONOMER or MetaCyc_GJDL_1602_MONOMER

167. MNXR37887_i, EC 3.1.2.14
   H2O + a palmitoyl-[acp] <-> H(+) + palmitate + holo-[acyl-carrier protein]  (intracellular)

168. MNXR37413_i, EC 2.3.1.41
   a 3-oxo-pimelyl-[acp] methyl ester + CO(2) + holo-[acyl-carrier protein] <-> a glutaryl-[acp] methyl ester + a malonyl-[acp]  (intracellular)
   Genes: MetaCyc_GJDL_1597_MONOMER or MetaCyc_GJDL_1602_MONOMER

169. MNXR64084_i, EC 2.3.1.41
   a cis-delta15-C34:1-[acp] + a malonyl-[acp] <-> a cis-delta17-3-oxo-C36:1-[acp] + CO(2) + holo-[acyl-carrier protein]  (intracellular)
   Genes: MetaCyc_GJDL_1597_MONOMER or MetaCyc_GJDL_1602_MONOMER

170. MNXR63775_i, EC 3.1.2.14
   H2O + a stearoyl-[acp] <-> H(+) + stearate + holo-[acyl-carrier protein]  (intracellular)

171. MNXR36837_i, EC 2.3.1.41
   CO(2) + a 3-oxoacyl-[acp] + holo-[acyl-carrier protein] <-> a 2,3,4-saturated fatty acyl-[acp] + a malonyl-[acp]  (intracellular)
   Genes: MetaCyc_GJDL_1597_MONOMER or MetaCyc_GJDL_1602_MONOMER

172. MNXR63931_i, EC 2.3.1.51
   a 1,2-diacylglycerol-3-phosphate + holo-[acyl-carrier protein] <-> 1-acyl-sn-glycerol 3-phosphate + a 2,3,4-saturated fatty acyl-[acp]  (intracellular)

173. acyl-ACP:1-acyl-sn-glycerol-3-phosphate 2-O-acyltransferase (MNXR61131_i), EC 2.3.1.51
   a 1,2-diacylglycerol-3-phosphate + holo-[acyl-carrier protein] <-> 1-acyl-sn-glycerol 3-phosphate + acyl-[acyl-carrier protein]  (intracellular)
   Genes: MetaCyc_GJDL_1137_MONOMER
   KEGG R09381

174. acyl-ACP:sn-glycerol-3-phosphate 1-O-acyltransferase (MNXR61130_i), EC 2.3.1.15
   sn-glycerol 3-phosphate(2-) + acyl-[acyl-carrier protein] <-> 1-acyl-sn-glycerol 3-phosphate + holo-[acyl-carrier protein]  (intracellular)
   Genes: MetaCyc_GJDL_51_MONOMER or MetaCyc_GJDL_681_MONOMER
   KEGG R09380

175. MNXR37315_i, EC 2.3.1.41
   a 3-oxo-cis-Δ7-tetradecenoyl-[acp] + CO(2) + holo-[acyl-carrier protein] <-> a cis-Δ5-dodecenoyl-[acp] + a malonyl-[acp]  (intracellular)
   Genes: MetaCyc_GJDL_1597_MONOMER or MetaCyc_GJDL_1602_MONOMER

176. MNXR24132_i, EC 1.3.1.10
   H(+) + a trans-Δ3-cis-Δ5-dodecenoyl-[acp] + NADPH <-> a cis-Δ5-dodecenoyl-[acp] + NADP(+)  (intracellular)

177. MNXR64025_i, EC 1.1.1.100
   H(+) + a cis,cis-delta17,35-3-oxo-C54:2-[acp] + NADPH <-> a cis,cis-delta17,35-3-hydroxyC54:2-[acp] + NADP(+)  (intracellular)
   Genes: MetaCyc_GJDL_365_MONOMER or MetaCyc_GJDL_1598_MONOMER

178. MNXR64058_i, EC 1.1.1.100
   H(+) + a cis,cis-delta5,17-3-oxo-C36:2-[acp] + NADPH <-> a cis,cis-delta5,17-3-hydroxyC36:2[acp] + NADP(+)  (intracellular)
   Genes: MetaCyc_GJDL_365_MONOMER or MetaCyc_GJDL_1598_MONOMER

179. MNXR64075_i, EC 1.1.1.100
   H(+) + a cis,cis-delta11,23-3-oxo-C42:2-[acp] + NADPH <-> a cis,cis-delta11,23-3-hydroxyC42:2-[acp] + NADP(+)  (intracellular)
   Genes: MetaCyc_GJDL_365_MONOMER or MetaCyc_GJDL_1598_MONOMER

180. MNXR37828_i, EC 1.14.13.-
   3 H(+) + NADP(+) + divinyl protochlorophyllide a <-> NADPH + 131-oxo-magnesium-protoporphyrin IX 13-monomethyl ester  (intracellular)

181. MNXR37827_i, EC 1.14.13.-
   3 H(+) + NADP(+) + 131-oxo-magnesium-protoporphyrin IX 13-monomethyl ester <-> NADPH + 131-hydroxy-magnesium-protoporphyrin IX 13-monomethyl ester  (intracellular)

182. MNXR52397_i, EC 1.14.13.-
   H2O + NADPH + magnesium-protoporphyrin IX 13-monomethyl ester <-> 3 H(+) + NADP(+) + 131-hydroxy-magnesium-protoporphyrin IX 13-monomethyl ester  (intracellular)

183. MNXR5632_i, EC 1.1.1.-, 1.1.1.42
   H(+) + oxalatosuccinate(3-) + NADPH <-> D-threo-isocitrate(3-) + NADP(+)  (intracellular)

184. MNXR3069_i, EC 1.1.1.42
   D-threo-isocitrate(3-) + NADP(+) <-> CO(2) + 2-oxoglutarate + NADPH  (intracellular)

185. MNXR64009_i, EC 2.3.1.41
   a cis-delta17-C36:1-[acp] + a malonyl-[acp] <-> a cis-delta19-3-oxo-C38:1-[acp] + CO(2) + holo-[acyl-carrier protein]  (intracellular)
   Genes: MetaCyc_GJDL_1597_MONOMER or MetaCyc_GJDL_1602_MONOMER

186. MNXR64020_i, EC 2.3.1.41
   a cis-delta11-3-oxo-C30:1-[acp] + CO(2) + holo-[acyl-carrier protein] <-> a cis-delta9-C28:1-[acp] + a malonyl-[acp]  (intracellular)
   Genes: MetaCyc_GJDL_1597_MONOMER or MetaCyc_GJDL_1602_MONOMER

187. MNXR64045_i, EC 2.3.1.41
   a cis-delta5-C24:1-[acp] + a malonyl-[acp] <-> a cis-delta7-3-oxo-C26:1-[acp] + CO(2) + holo-[acyl-carrier protein]  (intracellular)
   Genes: MetaCyc_GJDL_1597_MONOMER or MetaCyc_GJDL_1602_MONOMER

188. MNXR64034_i, EC 2.3.1.41
   a cis-delta11-C30:1-[acp] + a malonyl-[acp] <-> a cis-delta13-3-oxo-C32:1-[acp] + CO(2) + holo-[acyl-carrier protein]  (intracellular)
   Genes: MetaCyc_GJDL_1597_MONOMER or MetaCyc_GJDL_1602_MONOMER

189. MNXR64047_i, EC 2.3.1.41
   a cis-delta13-C32:1-[acp] + a malonyl-[acp] <-> a cis-delta15-3-oxo-C34:1-[acp] + CO(2) + holo-[acyl-carrier protein]  (intracellular)
   Genes: MetaCyc_GJDL_1597_MONOMER or MetaCyc_GJDL_1602_MONOMER

190. MNXR38007_i, EC 2.3.1.51
   1-palmitoyl-sn-glycerol 3-phosphate + a palmitoyl-[acp] <-> dipalmitoyl phosphatidate + holo-[acyl-carrier protein]  (intracellular)

191. MNXR64038_i, EC 2.3.1.41
   a cis-docos-3-enoyl-[acp] + a malonyl-[acp] <-> a cis-delta5-3-oxo-C24:1-[acp] + CO(2) + holo-[acyl-carrier protein]  (intracellular)
   Genes: MetaCyc_GJDL_1597_MONOMER or MetaCyc_GJDL_1602_MONOMER

192. MNXR61508_i, EC 2.3.1.41
   CO(2) + a 3-oxoacyl-[acp] + holo-[acyl-carrier protein] <-> a malonyl-[acp] + acyl-[acyl-carrier protein]  (intracellular)
   Genes: MetaCyc_GJDL_1597_MONOMER or MetaCyc_GJDL_1602_MONOMER

193. MNXR47463_i, EC 2.3.1.41
   CO(2) + an acetoacetyl-[acp] + holo-[acyl-carrier protein] <-> acetyl-[acyl-carrier protein] + a malonyl-[acp]  (intracellular)

194. MNXR37931_i
   a cis-Δ3-decenoyl-[acp] + a malonyl-[acp] <-> a 3-oxo-cis-Δ5-dodecenoyl-[acp] + CO(2) + holo-[acyl-carrier protein]  (intracellular)

195. MNXR37889_i, EC 3.1.2.14
   petroselinate + holo-[acyl-carrier protein] <-> a petroselinoyl-[acp] + H2O  (intracellular)

196. MNXR37790_i
   a 3-oxo-petroslinoyl-[acp] + CO(2) + holo-[acyl-carrier protein] <-> a Δ4-hexadecenoyl-[acp] + a malonyl-[acp]  (intracellular)

197. MNXR62388_i, EC 2.3.1.180
   a 3-oxo-glutaryl-[acp] methyl ester + CoA + CO(2) <-> a malonyl-[acp] + malonyl-CoA methyl ester  (intracellular)

198. MNXR62017_i, EC 2.3.1.39
   H(+) + holo-[acyl-carrier protein] + malonyl-CoA <-> CoA + a malonyl-[acp]  (intracellular)
   Genes: MetaCyc_GJDL_1599_MONOMER

199. MNXR63417_i, EC 3.1.2.14
   H2O + acyl-[acyl-carrier protein] <-> fatty acid anion + holo-[acyl-carrier protein]  (intracellular)
   Genes: MetaCyc_GJDL_735_MONOMER

200. Acyl phosphate phosphohydrolase (MNXR6741_i), EC 3.6.1.7
   H(+) + fatty acid anion + phosphate <-> acyl monophosphate + H2O  (intracellular)
   Genes: MetaCyc_GJDL_313_MONOMER
   KEGG R00539

201. Monocarboxylic acid amide amidohydrolase (MNXR35946_i), EC 3.5.1.4
   H2O + monocarboxylic acid amide <-> H(+) + NH4(+) + fatty acid anion  (intracellular)
   Genes: MetaCyc_GJDL_676_MONOMER
   KEGG R03909

202. 1,2-Diacyl-sn-glycerol acylhydrolase (MNXR59385_i), EC 3.1.1.-, 3.1.1.3
   H2O + 1,2-diacyl-sn-glycerol <-> H(+) + 2-acylglycerol + fatty acid anion  (intracellular)
   KEGG R02688

203. MNXR63184_i
   2-acylglycerol <-> a monoacylglycerol  (intracellular)

204. Cystathionine L-homocysteine-lyase (deaminating) (MNXR14767_i), EC 4.4.1.8
   H2O + cystathionine <-> homocysteine zwitterion + NH4(+) + pyruvate  (intracellular)
   Genes: SpyM3_0133
   KEGG R01285

205. MNXR37249_i, EC 3.5.4.8
   H2O + 4-aminoimidazole <-> 2 H(+) + NH4(+) + 4-imidazolone  (intracellular)

206. MNXR37275_i, EC 3.5.2.-
   H(+) + H2O + 4-imidazolone <-> N-formimidoylglycine zwitterion  (intracellular)

207. MNXR21398_i
   H(+) + H2O + undecaprenyldiphospho-N-acetyl-(N-acetylglucosaminyl)muramoyl-L-alanyl-D-isoglutaminyl-L-lysyl-D-alanyl-D-alanine <-> H(+) + undecaprenyldiphosphonato-N-acetyl-(N-acetylglucosaminyl)muramoyl-L-alanyl-gamma-D-glutamyl-L-lysyl-D-alanyl-D-alanine + NH4(+)  (intracellular)

208. MNXR21402_i
   N-acetylmuramoyl-L-alanyl-D-isoglutaminyl-N-(β-D-asparatyl)-L-lysyl-D-alanine-diphosphoundecaprenyl-N-acetylglucosamine + NH4(+) <-> N-acetylmuramoyl-L-alanyl-D-isoglutaminyl-N-(β-D-asparaginyl)-L-lysyl-D-alanine-diphosphoundecaprenyl-N-acetylglucosamine + H2O  (intracellular)

209. MNXR62355_i, EC 2.4.1.129
   H(+) + a peptidoglycan dimer (tetrapeptide) + Undecaprenyl diphosphate <-> 2 N-acetylmuramoyl-L-alanyl-D-isoglutaminyl-N-(β-D-asparaginyl)-L-lysyl-D-alanine-diphosphoundecaprenyl-N-acetylglucosamine  (intracellular)

210. MNXR21404_i
   H(+) + N-acetylmuramoyl-L-alanyl-D-glutamyl-L-lysyl-D-alanine-diphosphoundecaprenyl-N-acetylglucosamine + NH4(+) <-> H(+) + N-acetylmuramoyl-L-alanyl-D-isoglutaminyl-L-lysyl-D-alanyl-diphosphoundecaprenyl-N-acetylglucosamine + H2O  (intracellular)

211. MNXR21403_i, EC 6.3.1.12
   H(+) + N-acetylmuramoyl-L-alanyl-D-isoglutaminyl-N-(β-D-asparatyl)-L-lysyl-D-alanine-diphosphoundecaprenyl-N-acetylglucosamine + ADP + phosphate <-> N-acetylmuramoyl-L-alanyl-D-isoglutaminyl-L-lysyl-D-alanyl-diphosphoundecaprenyl-N-acetylglucosamine + ATP + D-aspartate(1-)  (intracellular)

212. R07641 (MNXR1067_i), EC 6.3.4.16, 6.3.5.5
   2 H(+) + carbamoyl phosphate(2-) + 2 ADP + phosphate <-> NH4(+) + 2 ATP + bicarbonate  (intracellular)
   Genes: MetaCyc_GJDL_619_MONOMER or MetaCyc_GJDL_620_MONOMER
   KEGG R07641

213. MNXR61852_i, EC 6.4.1.2
   H(+) + ADP + phosphate + malonyl-CoA <-> acetyl-CoA(4-) + ATP + bicarbonate  (intracellular)
   Genes: MetaCyc_GJDL_891_MONOMER or MetaCyc_GJDL_1592_MONOMER or MetaCyc_GJDL_1593_MONOMER or MetaCyc_GJDL_1594_MONOMER or MetaCyc_GJDL_1596_MONOMER

214. MNXR20175_i, EC 6.3.4.14
   H(+) + a carboxylated-biotinylated [BCCP dimer] + ADP + phosphate <-> ATP + bicarbonate + a biotinylated [BCCP dimer]  (intracellular)

215. MNXR6776_i, EC 4.1.1.31
   oxaloacetate + phosphate <-> bicarbonate + phosphoenolpyruvate  (intracellular)
   Genes: MetaCyc_GJDL_486_MONOMER

216. Phosphoenolpyruvate:glycerone phosphotransferase (MNXR1539_i), EC 2.7.1.121
   pyruvate + glycerone phosphate <-> glycerone + phosphoenolpyruvate  (intracellular)
   Genes: MetaCyc_GJDL_1108_MONOMER
   KEGG R01012

217. MNXR37937_i, EC 4.1.2.-
   glycerone + D-glyceraldehyde 3-phosphate <-> beta-D-fructofuranose 6-phosphate(2-)  (intracellular)
   Genes: MetaCyc_GJDL_1831_MONOMER

218. MNXR37417_i, EC 2.7.1.4
   H(+) + ADP + beta-D-fructofuranose 6-phosphate(2-) <-> keto-D-fructose + ATP  (intracellular)
   Genes: MetaCyc_GJDL_1642_MONOMER

219. MNXR63875_i, EC 6.4.1.2
   a biotinylated [BCCP dimer] + malonyl-CoA <-> a carboxylated-biotinylated [BCCP dimer] + acetyl-CoA(4-)  (intracellular)
   Genes: MetaCyc_GJDL_891_MONOMER or MetaCyc_GJDL_1592_MONOMER or MetaCyc_GJDL_1593_MONOMER or MetaCyc_GJDL_1594_MONOMER or MetaCyc_GJDL_1596_MONOMER

220. acetyl-CoA:2-arylethylamine N-acetyltransferase (MNXR15426_i), EC 2.3.1.87
   CoA + N-acetyl-2-arylethylamine <-> acetyl-CoA(4-) + 2-arylethylamine  (intracellular)
   Genes: MetaCyc_GJDL_309_MONOMER
   KEGG R03760

221. MNXR22522_i
   2 H2O + acetyl-CoA(4-) <-> 5 H(+) + CoA + glyoxylate  (intracellular)

222. acetyl-CoA:acetoin O-acetyltransferase (MNXR9077_i), EC 2.3.1.190
   H(+) + NADH(2-) + acetyl-CoA(4-) + acetaldehyde <-> CoA + acetoin + NAD(+)  (intracellular)
   Genes: MetaCyc_GJDL_722_MONOMER or MetaCyc_GJDL_723_MONOMER
   KEGG R09524

223. MNXR23952_i, EC 1.3.1.9
   H(+) + NADH(2-) + a trans dodec-2-enoyl-[acp] <-> a dodecanoyl-[acp] + NAD(+)  (intracellular)

224. MNXR23951_i, EC 1.3.1.9
   H(+) + NADH(2-) + a trans-Δ2-decenoyl-[acp] <-> a decanoyl-[acp] + NAD(+)  (intracellular)

225. MNXR23934_i, EC 1.3.1.9
   H(+) + NADH(2-) + a trans-octadec-2-enoyl-[acp] <-> a stearoyl-[acp] + NAD(+)  (intracellular)

226. MNXR23949_i, EC 1.3.1.9
   H(+) + NADH(2-) + a trans hex-2-enoyl-[acp] <-> a hexanoyl-[acp] + NAD(+)  (intracellular)

227. MNXR63793_i, EC 2.3.1.41
   H(+) + a hexanoyl-[acp] + malonyl-CoA <-> CoA + CO(2) + a 3-oxo-octanoyl-[acp]  (intracellular)
   Genes: MetaCyc_GJDL_1597_MONOMER or MetaCyc_GJDL_1602_MONOMER

228. formate:acceptor oxidoreductase (MNXR57340_i), EC 1.1.99.33
   H(+) + formate + an oxidized electron acceptor <-> CO(2) + AH2  (intracellular)
   Genes: MetaCyc_GJDL_1149_MONOMER
   KEGG R09481

229. (S)-3-methyl-2-oxopentanoate:NAD+ 2-oxidoreductase (CoA-methylbutanoylating) (MNXR32040_i), EC 1.2.1.-, 1.2.1.25
   CoA + (S)-3-methyl-2-oxovalerate + NAD(+) <-> NADH(2-) + CO(2) + 2-methylbutanoyl-CoA  (intracellular)
   Genes: MetaCyc_GJDL_723_MONOMER
   KEGG R03171

230. MNXR37192_i, EC 2.3.1.168
   2-methylbutanoyl-CoA + an [apo BCAA dehydrogenase E2 protein] N6-dihydrolipoyl-L-lysine <-> [lipoamide acyltransferase] N6-S-[2-methylbutanoyl]dihydrolipoyl-L-lysine + CoA  (intracellular)

231. MNXR20554_i, EC 1.2.4.4
   (S)-3-methyl-2-oxovalerate + an [apo BCAA dehydrogenase E2 protein] N6-lipoyl-L-lysine <-> [lipoamide acyltransferase] N6-S-[2-methylbutanoyl]dihydrolipoyl-L-lysine + CO(2)  (intracellular)
   Genes: MetaCyc_GJDL_724_MONOMER

232. MNXR22038_i
   H(+) + a reduced hydrogenase 3 + CO(2) <-> an oxidized hydrogenase 3 + formate  (intracellular)
   Genes: MetaCyc_GJDL_1149_MONOMER

233. MNXR62576_i
   2 H(+) + a reduced hydrogenase 3 <-> an oxidized hydrogenase 3 + H2  (intracellular)

234. R09094 (MNXR55423_i)
   H(+) + formate <-> CO(2) + H2  (intracellular)
   KEGG R09094

235. R03758 (MNXR731_i), EC 1.1.1.103
   2 H(+) + L-2-amino-3-oxobutanoate <-> ammonioacetone + CO(2)  (intracellular)
   KEGG R03758

236. pyruvate carboxy-lyase (acetaldehyde-forming) (MNXR4550_i), EC 4.1.1.1, 4.1.1.7, 4.1.1.72, 4.1.1.74, 4.1.1.82
   H(+) + pyruvate <-> CO(2) + acetaldehyde  (intracellular)
   Genes: MetaCyc_GJDL_892_MONOMER
   KEGG R00224

237. MNXR62271_i, EC 1.1.5.5
   ethanol + L-glutamine residue <-> an ubiquinol + acetaldehyde  (intracellular)
   Genes: MetaCyc_GJDL_70_MONOMER or MetaCyc_GJDL_71_MONOMER

238. MNXR63900_i, EC 1.1.5.3
   L-glutamine residue + sn-glycerol 3-phosphate(2-) <-> an ubiquinol + glycerone phosphate  (intracellular)
   Genes: MetaCyc_GJDL_1541_MONOMER

239. MNXR63948_i, EC 1.3.5.2, 1.3.99.11
   (S)-dihydroorotate + L-glutamine residue <-> an ubiquinol + orotate  (intracellular)

240. MNXR21689_i
   fluoroacetaldehyde + glycerone phosphate <-> 5-fluoro-5-deoxy-d-ribulose-1-phosphate  (intracellular)

241. MNXR21688_i, EC 5.3.1.-
   5-fluoro-5-deoxy-D-ribose-1-phosphate <-> 5-fluoro-5-deoxy-d-ribulose-1-phosphate  (intracellular)

242. fluoroacetaldehyde:L-threonine aldehydetransferase (MNXR8202_i), EC 2.2.1.8
   4-fluoro-L-threonine zwitterion + acetaldehyde <-> L-threonine zwitterion + fluoroacetaldehyde  (intracellular)
   KEGG R07247

243. fluoroacetaldehyde:NAD+ oxidoreductase (MNXR8037_i), EC 1.2.1.69
   H2O + fluoroacetaldehyde + NAD(+) <-> 2 H(+) + NADH(2-) + fluoroacetate  (intracellular)
   KEGG R07156

244. MNXR22914_i, EC 1.1.1.1
   H(+) + NADH(2-) + 3-methylthiopropanal <-> 3-methylthiopropanol + NAD(+)  (intracellular)
   Genes: MetaCyc_GJDL_70_MONOMER or MetaCyc_GJDL_71_MONOMER

245. MNXR21100_i, EC 1.1.1.1
   H(+) + NADH(2-) + 3-methoxy-4-hydroxyphenylglycolaldehyde <-> 3-methoxy-4-hydroxyphenylglycol + NAD(+)  (intracellular)
   Genes: MetaCyc_GJDL_70_MONOMER or MetaCyc_GJDL_71_MONOMER

246. RXN66-478
   phytol + NAD(+) <-> phytenal: C20H38O + NADH(2-) + H(+)  (intracellular)
   Genes: MetaCyc_GJDL_70_MONOMER or MetaCyc_GJDL_71_MONOMER

247. MNXR26379_i, EC 1.17.1.4
   2 H(+) + NADH(2-) + urate <-> 9H-xanthine + H2O + NAD(+)  (intracellular)

248. 3-Methylbutanol:NAD(P) oxidoreductase (MNXR16261_i), EC 1.1.1.1, 1.1.1.265
   H(+) + NADH(2-) + 3-methylbutanal <-> isoamylol + NAD(+)  (intracellular)
   Genes: MetaCyc_GJDL_70_MONOMER or MetaCyc_GJDL_71_MONOMER
   KEGG R05685

249. MNXR22689_i, EC 1.1.1.1
   H(+) + NADH(2-) + 3-indoleglycolaldehyde <-> NAD(+) + indole-3-glycol  (intracellular)
   Genes: MetaCyc_GJDL_70_MONOMER or MetaCyc_GJDL_71_MONOMER

250. MNXR22890_i, EC 1.1.1.1
   H(+) + NADH(2-) + isobutyraldehyde <-> isobutanol + NAD(+)  (intracellular)
   Genes: MetaCyc_GJDL_70_MONOMER or MetaCyc_GJDL_71_MONOMER

251. MNXR22908_i, EC 1.1.1.1
   H(+) + NADH(2-) + 2-methylbutanal <-> 2-methylbutan-1-ol + NAD(+)  (intracellular)
   Genes: MetaCyc_GJDL_70_MONOMER or MetaCyc_GJDL_71_MONOMER

252. MNXR21032_i, EC 1.1.1.1
   H(+) + NADH(2-) + (5-hydroxyindol-3-yl)acetaldehyde <-> NAD(+) + 5-hydroxytryptophol  (intracellular)
   Genes: MetaCyc_GJDL_70_MONOMER or MetaCyc_GJDL_71_MONOMER

253. Secondary_alcohol:NAD+ oxidoreductase (MNXR8926_i), EC 1.1.1.1, 1.1.1.-
   H(+) + NADH(2-) + ketone <-> a secondary alcohol + NAD(+)  (intracellular)
   Genes: MetaCyc_GJDL_70_MONOMER or MetaCyc_GJDL_71_MONOMER or MetaCyc_GJDL_833_MONOMER
   KEGG R00624

254. RXN0-7024
   (-)-ureidoglycolate + NAD(+) <-> oxalurate + NADH(2-) + H(+)  (intracellular)

255. MNXR20330_i, EC 1.3.1.9
   H(+) + NADH(2-) + a trans-2-enoyl-[acyl-carrier protein] <-> a 2,3,4-saturated fatty acyl-[acp] + NAD(+)  (intracellular)

256. MNXR20331_i, EC 1.3.1.10
   H(+) + a trans-2-enoyl-[acyl-carrier protein] + NADPH <-> NADP(+) + a 2,3,4-saturated fatty acyl-[acp]  (intracellular)

257. MNXR6719_i, EC 1.1.1.128, 1.1.1.264
   H(+) + NADPH + 5-dehydro-D-gluconate <-> L-idonate + NADP(+)  (intracellular)
   Genes: MetaCyc_GJDL_71_MONOMER

258. MNXR24381_i, EC 1.3.1.-
   a (1'-hydroxy-3',5'-dioxo-2'-(3''-oxobutanoyl)cyclohexyl)-3,5-dioxohexanethioate-[PKS-acp] + NADPH <-> a (1',5'-dihydroxy-3'-oxo-2'-(3''-oxobutanoyl)cyclohexyl)-3,5-dioxohexanethioate-[PKS-acp] + NADP(+)  (intracellular)
   Genes: MetaCyc_GJDL_1548_MONOMER

259. D-Gluconate:NADP+ 5-oxidoreductase (MNXR7181_i), EC 1.1.1.69
   H(+) + NADPH + 5-dehydro-D-gluconate <-> D-gluconate + NADP(+)  (intracellular)
   Genes: MetaCyc_GJDL_504_MONOMER
   KEGG R01740

260. MNXR61473_i, EC 1.8.1.4
   H(+) + NADH(2-) + a [lipoyl-carrier protein] N6-lipoyl-L-lysine <-> a [lipoyl-carrier protein] N6-dihydrolipoyl-L-lysine + NAD(+)  (intracellular)
   Genes: MetaCyc_GJDL_725_MONOMER

261. MNXR22917_i, EC 1.8.1.4
   H(+) + NADH(2-) + a [2-oxoglutarate dehydrogenase E2 protein] N6-lipoyl-L-lysine <-> a [2-oxoglutarate dehydrogenase E2 protein] N6-dihydrolipoyl-L-lysine + NAD(+)  (intracellular)

262. MNXR22918_i, EC 1.8.1.4
   H(+) + NADH(2-) + an [apo BCAA dehydrogenase E2 protein] N6-lipoyl-L-lysine <-> an [apo BCAA dehydrogenase E2 protein] N6-dihydrolipoyl-L-lysine + NAD(+)  (intracellular)